Redox Metabolism in an organism or community that the file does not name
Subsystem of SRR9220490.asm1 (Gibbons-Lab/2021_microbiome_course_data), a genome-scale metabolic model of an organism or community that the file does not name. It holds 5 reactions and 9 genes.
The model file names no subsystems; reactions are grouped by the subsystem or pathway that their identifiers have in BiGG, VMH, KEGG or MetaCyc, so a group may be only a fragment of its pathway.

1. Aldehyde dehydrogenase  formaldehyde  NAD (ALDD1), EC 1.2.1.46
   Formaldehyde + H2O + NAD+ -> Formate + 2 H+ + NADH  (cytosol)
   Genes: k141_151_18 or k141_179_126 or k141_83_42

2. CYTBD2
   2 H+ [cytosol] + Menaquinol 8 [cytosol] + 0.5 O2 [cytosol] -> H2O [cytosol] + 2 H+ [extracellular space] + Menaquinone 8 [cytosol]
   Genes: k141_38_58 and k141_82_15 and k141_94_45

3. Formyl coa hydrolase (FCOAH2), EC 3.1.2.10
   Formyl-CoA(4-) + H2O -> CoA + Formate + H+  (cytosol)
   Genes: k141_118_65

4. CMCBTFL
   Carboxymycobactin T (R=8 carbon, final carbon is carboxyl group) [cytosol] + Iron (Fe3+) [extracellular space] -> Iron(III) chelated carboxymycobactin T (R=8 carbon, final carbon is carboxyl group) [cytosol]
   Genes: k141_118_61 and k141_94_20

5. CMCBTFU
   Iron(III) chelated carboxymycobactin T (R=8 carbon, final carbon is carboxyl group) -> Carboxymycobactin T (R=8 carbon, final carbon is carboxyl group) + Iron (Fe3+) + H+  (cytosol)
   Genes: k141_118_61 and k141_94_20